Bifidobacterium_animalis_subsp__lactis_DSM_10140_SEED_model (Waschina/gapseqEval): Steroid biosynthesis
Organism: Bifidobacterium animalis
4 reactions and 1 gene.
The model file names no subsystems; reactions are grouped by the subsystem or pathway that their identifiers have in BiGG, VMH, KEGG or MetaCyc, so a group may be only a fragment of its pathway.

reaction | equation | compartment | EC | gene rule | PMID
rxn07312 | S-Adenosyl-L-methionine + Cycloartenol ⇌ S-Adenosyl-homocysteine + H+ + 24-Methylenecycloartanol | cytosol_0 | 2.1.1.41 | fig|555970.3.peg.463 | -
S-Adenosyl-L-methionine:zymosterol C-methyltransferase | S-Adenosyl-L-methionine + Zymosterol ⇌ S-Adenosyl-homocysteine + H+ + Fecosterol | cytosol_0 | 2.1.1.41 | fig|555970.3.peg.463 | -
(S)-2,3-Epoxysqualene mutase (cyclizing, lanosterol-forming) | Lanosterol → Squalene 2,3-oxide | cytosol_0 | 5.4.99.7 | unknown gene | -
squalene NADPH oxygen oxidoreductase 2 3 epoxidizing | H2O + Squalene 2,3-oxide + NADP → O2 + NADPH + Supraene + H+ | cytosol_0 | 1.14.13.132, 1.14.99.7 | unknown gene | -